One subsystem of Lactobacillus aviarius strain UMNLAv3 (Tjmoutinho/Lactobacillus), a genome-scale metabolic model of Ligilactobacillus aviarius: 7 reactions and 4 genes.
The model file names no subsystems; reactions are grouped by the subsystem or pathway that their identifiers have in BiGG, VMH, KEGG or MetaCyc, so a group may be only a fragment of its pathway.

1. UDP-N-acetylmuramoyl-L-alanyl-D-glutamate:L-lysine gamma-ligase (ADP-forming), EC 6.3.2.7
   ATP + L-Lysine + UDP-N-acetylmuramoyl-L-alanyl-D-glutamate ⇌ ADP + Phosphate + H+ + UDP-N-acetylmuramoyl-L-alanyl-D-glutamyl-L-lysine  (cytosol)
   Genes: 1606__SBML_DOT6SBML_DOT__peg_._242

2. Undecaprenyl-diphosphate phosphohydrolase, EC 3.6.1.27
   H2O + Bactoprenyl diphosphate → Phosphate + 2 H+ + Undecaprenylphosphate  (cytosol)

3. UDPMurAc(oyl-L-Ala-D-gamma-Glu-L-Lys-D-Ala-D-Ala):undecaprenyl-phosphate phospho-N-acetylmuramoyl-pentapeptide-transferase, EC 2.7.8.13
   Undecaprenylphosphate + UDPMurAc(oyl-L-Ala-D-gamma-Glu-L-Lys-D-Ala-D-Ala) ⇌ UMP + MurAc(oyl-L-Ala-D-gamma-Glu-L-Lys-D-Ala-D-Ala)-diphospho- undecaprenol  (cytosol)
   Genes: 1606__SBML_DOT6SBML_DOT__peg_._1143

4. UDP-N-acetylmuramoyl-L-alanyl-gamma-D-glutamyl-meso-2,6-diaminopimeloyl-D-alanyl-D-alanine:undecaprenyl-phosphate phospho-N-acetylmuramoyl-pentapeptide-transferase, EC 2.7.8.13
   Undecaprenylphosphate + UDP-N-acetylmuramoyl-L-alanyl-D-glutamyl-6-carboxy-L-lysyl-D-alanyl- D-alanine ⇌ UMP + Undecaprenyl-diphospho-N-acetylmuramoyl-L-alanyl-D-glutamyl-meso-2-6-diaminopimeloyl-D-alanyl-D-alanine  (cytosol)
   Genes: 1606__SBML_DOT6SBML_DOT__peg_._1143

5. UDP-N-acetyl-D-glucosamine:undecaprenyl-diphospho-N-acetylmuramoyl-L-alanyl-gamma-D-glutamyl-meso-2,6-diaminopimeloyl-D-alanyl-D-alanine 4-beta-N-acetylglucosaminlytransferase, EC 2.4.1.227
   UDP-N-acetylglucosamine + Undecaprenyl-diphospho-N-acetylmuramoyl-L-alanyl-D-glutamyl-meso-2-6-diaminopimeloyl-D-alanyl-D-alanine ⇌ UDP + Undecaprenyl-diphospho-N-acetylmuramoyl--N-acetylglucosamine-L-ala-D-glu-meso-2-6-diaminopimeloyl-D-ala-D-ala  (cytosol)
   Genes: 1606__SBML_DOT6SBML_DOT__peg_._1141

6. UDP-N-acetyl-D-glucosamine:N-acetyl-alpha-D-muramyl(oyl-L-Ala-gamma-D-Glu-L-Lys-D-Ala-D-Ala)-diphosphoundecaprenol 4-beta-N-acetylglucosaminlytransferase, EC 2.4.1.227
   UDP-N-acetylglucosamine + MurAc(oyl-L-Ala-D-gamma-Glu-L-Lys-D-Ala-D-Ala)-diphospho- undecaprenol ⇌ UDP + Undecaprenyl-diphospho-N-acetylmuramoyl-(N-acetylglucosamine)-L-alanyl-gamma-D-glutamyl-L-lysyl-D-alanyl-D-alanine  (cytosol)
   Genes: 1606__SBML_DOT6SBML_DOT__peg_._1141

7. Undecaprenyl-diphospho-N-acetylmuramoyl-(N-acetylglucosamine)-L-alanyl-gamma-D-glutamyl-L-lysyl-D-alanyl-D-alanine:ammonia ligase (ADP-forming), EC 6.3.5.-
   ATP + NH3 + Undecaprenyl-diphospho-N-acetylmuramoyl-(N-acetylglucosamine)-L-alanyl-gamma-D-glutamyl-L-lysyl-D-alanyl-D-alanine → ADP + Phosphate + H+ + Undecaprenyl-diphospho-N-acetylmuramoyl-(N-acetylglucosamine)-L-alanyl-D-isoglutaminyl-L-lysyl-D-alanyl-D-alanine  (cytosol)
   Genes: 1606__SBML_DOT6SBML_DOT__peg_._611

Genes: 1606__SBML_DOT6SBML_DOT__peg_._1141, 1606__SBML_DOT6SBML_DOT__peg_._1143, 1606__SBML_DOT6SBML_DOT__peg_._242, 1606__SBML_DOT6SBML_DOT__peg_._611

Subsystem: Peptidoglycan biosynthesis